Fatty acid biosynthesis - Klebsiella pneumoniae subsp. pneumoniae KPNIH10
KEGG pathway kpc00061
Organism: Klebsiella pneumoniae subsp. pneumoniae KPNIH10 (Prokaryotes > Bacteria > Enterobacteria > Klebsiella)
Projected from a reference pathway through KEGG orthologs, so not all of it need apply to this organism.
Class: Metabolism > Lipid metabolism

Fatty acid biosynthesis, elongation (module M00083, complete in this genome):
1) Acetyl-[acyl-carrier protein] + Malonyl-[acyl-carrier protein] => Acetoacetyl-[acp]. Acetyl-[acyl-carrier protein] + Malonyl-[acyl-carrier protein] <=> Acetoacetyl-[acp] + CO2 + Acyl-carrier protein (R04355, EC 2.3.1.179, 2.3.1.41). Catalysed by 3-oxoacyl-[acyl-carrier-protein] synthase I: KPNIH10_18450; 3-oxoacyl-[acyl-carrier-protein] synthase II: KPNIH10_09850, KPNIH10_13545.
2) Acetoacetyl-[acp] <=> (3R)-3-Hydroxybutanoyl-[acyl-carrier protein]. (3R)-3-Hydroxybutanoyl-[acyl-carrier protein] + NADP+ <=> Acetoacetyl-[acp] + NADPH + H+ (R04533, EC 1.1.1.100). Catalysed by 3-oxoacyl-[acyl-carrier protein] reductase: KPNIH10_04975, KPNIH10_07260, fabG (KPNIH10_09840), KPNIH10_13105.
3) (3R)-3-Hydroxybutanoyl-[acyl-carrier protein] <=> But-2-enoyl-[acyl-carrier protein]. (3R)-3-Hydroxybutanoyl-[acyl-carrier protein] <=> But-2-enoyl-[acyl-carrier protein] + H2O (R04428, EC 4.2.1.59). Catalysed by 3-hydroxyacyl-[acyl-carrier protein] dehydratase / trans-2-decenoyl-[acyl-carrier protein] isomerase: KPNIH10_09330; 3-hydroxyacyl-[acyl-carrier-protein] dehydratase: KPNIH10_04615.
4) But-2-enoyl-[acyl-carrier protein] <=> Butyryl-[acp]. Butyryl-[acp] + NAD+ <=> But-2-enoyl-[acyl-carrier protein] + NADH + H+ (R04429, EC 1.3.1.9). Catalysed by enoyl-[acyl-carrier protein] reductase I: KPNIH10_10850. Alternatively: Butyryl-[acp] + NADP+ <=> But-2-enoyl-[acyl-carrier protein] + NADPH + H+ (R04430, EC 1.3.1.10). Catalysed by enoyl-[acyl-carrier protein] reductase I: KPNIH10_10850.
5) Butyryl-[acp] + Malonyl-[acyl-carrier protein] => 3-Oxohexanoyl-[acp]. Butyryl-[acp] + Malonyl-[acyl-carrier protein] <=> 3-Oxohexanoyl-[acp] + CO2 + Acyl-carrier protein (R04952, EC 2.3.1.179, 2.3.1.41). Catalysed by 3-oxoacyl-[acyl-carrier-protein] synthase I: KPNIH10_18450; 3-oxoacyl-[acyl-carrier-protein] synthase II: KPNIH10_09850, KPNIH10_13545.
6) 3-Oxohexanoyl-[acp] <=> (3R)-3-Hydroxyhexanoyl-[acyl-carrier protein]. (3R)-3-Hydroxyhexanoyl-[acyl-carrier protein] + NADP+ <=> 3-Oxohexanoyl-[acp] + NADPH + H+ (R04953, EC 1.1.1.100). Catalysed by 3-oxoacyl-[acyl-carrier protein] reductase: KPNIH10_04975, KPNIH10_07260, fabG, KPNIH10_13105.
7) (3R)-3-Hydroxyhexanoyl-[acyl-carrier protein] <=> trans-Hex-2-enoyl-[acp]. (3R)-3-Hydroxyhexanoyl-[acyl-carrier protein] <=> trans-Hex-2-enoyl-[acp] + H2O (R04954, EC 4.2.1.59). Catalysed by 3-hydroxyacyl-[acyl-carrier protein] dehydratase / trans-2-decenoyl-[acyl-carrier protein] isomerase: KPNIH10_09330; 3-hydroxyacyl-[acyl-carrier-protein] dehydratase: KPNIH10_04615.
8) trans-Hex-2-enoyl-[acp] <=> Hexanoyl-[acp]. Hexanoyl-[acp] + NAD+ <=> trans-Hex-2-enoyl-[acp] + NADH + H+ (R04955, EC 1.3.1.9). Catalysed by enoyl-[acyl-carrier protein] reductase I: KPNIH10_10850. Alternatively: Hexanoyl-[acp] + NADP+ <=> trans-Hex-2-enoyl-[acp] + NADPH + H+ (R04956, EC 1.3.1.10). Catalysed by enoyl-[acyl-carrier protein] reductase I: KPNIH10_10850.
9) Hexanoyl-[acp] + Malonyl-[acyl-carrier protein] => 3-Oxooctanoyl-[acp]. Hexanoyl-[acp] + Malonyl-[acyl-carrier protein] <=> 3-Oxooctanoyl-[acp] + CO2 + Acyl-carrier protein (R04957, EC 2.3.1.179, 2.3.1.41). Catalysed by 3-oxoacyl-[acyl-carrier-protein] synthase I: KPNIH10_18450; 3-oxoacyl-[acyl-carrier-protein] synthase II: KPNIH10_09850, KPNIH10_13545.
10) 3-Oxooctanoyl-[acp] <=> (3R)-3-Hydroxyoctanoyl-[acyl-carrier protein]. (3R)-3-Hydroxyoctanoyl-[acyl-carrier protein] + NADP+ <=> 3-Oxooctanoyl-[acp] + NADPH + H+ (R04536, EC 1.1.1.100). Catalysed by 3-oxoacyl-[acyl-carrier protein] reductase: KPNIH10_04975, KPNIH10_07260, fabG, KPNIH10_13105.
11) (3R)-3-Hydroxyoctanoyl-[acyl-carrier protein] <=> trans-Oct-2-enoyl-[acp]. (3R)-3-Hydroxyoctanoyl-[acyl-carrier protein] <=> trans-Oct-2-enoyl-[acp] + H2O (R04537, EC 4.2.1.59). Catalysed by 3-hydroxyacyl-[acyl-carrier protein] dehydratase / trans-2-decenoyl-[acyl-carrier protein] isomerase: KPNIH10_09330; 3-hydroxyacyl-[acyl-carrier-protein] dehydratase: KPNIH10_04615.
12) trans-Oct-2-enoyl-[acp] <=> Octanoyl-[acp]. Octanoyl-[acp] + NAD+ <=> trans-Oct-2-enoyl-[acp] + NADH + H+ (R04958, EC 1.3.1.9). Catalysed by enoyl-[acyl-carrier protein] reductase I: KPNIH10_10850. Alternatively: Octanoyl-[acp] + NADP+ <=> trans-Oct-2-enoyl-[acp] + NADPH + H+ (R04959, EC 1.3.1.10). Catalysed by enoyl-[acyl-carrier protein] reductase I: KPNIH10_10850.
13) Octanoyl-[acp] + Malonyl-[acyl-carrier protein] => 3-Oxodecanoyl-[acp]. Octanoyl-[acp] + Malonyl-[acyl-carrier protein] <=> 3-Oxodecanoyl-[acp] + CO2 + Acyl-carrier protein (R04960, EC 2.3.1.179, 2.3.1.41). Catalysed by 3-oxoacyl-[acyl-carrier-protein] synthase I: KPNIH10_18450; 3-oxoacyl-[acyl-carrier-protein] synthase II: KPNIH10_09850, KPNIH10_13545.
14) 3-Oxodecanoyl-[acp] <=> (3R)-3-Hydroxydecanoyl-[acyl-carrier protein]. (3R)-3-Hydroxydecanoyl-[acyl-carrier protein] + NADP+ <=> 3-Oxodecanoyl-[acp] + NADPH (R04534, EC 1.1.1.100). Catalysed by 3-oxoacyl-[acyl-carrier protein] reductase: KPNIH10_04975, KPNIH10_07260, fabG, KPNIH10_13105.
15) (3R)-3-Hydroxydecanoyl-[acyl-carrier protein] <=> trans-Dec-2-enoyl-[acp]. (3R)-3-Hydroxydecanoyl-[acyl-carrier protein] <=> trans-Dec-2-enoyl-[acp] + H2O (R04535, EC 4.2.1.59). Catalysed by 3-hydroxyacyl-[acyl-carrier protein] dehydratase / trans-2-decenoyl-[acyl-carrier protein] isomerase: KPNIH10_09330; 3-hydroxyacyl-[acyl-carrier-protein] dehydratase: KPNIH10_04615.
16) trans-Dec-2-enoyl-[acp] <=> Decanoyl-[acp]. Decanoyl-[acp] + NAD+ <=> trans-Dec-2-enoyl-[acp] + NADH + H+ (R04961, EC 1.3.1.9). Catalysed by enoyl-[acyl-carrier protein] reductase I: KPNIH10_10850. Alternatively: Decanoyl-[acp] + NADP+ <=> trans-Dec-2-enoyl-[acp] + NADPH + H+ (R04962, EC 1.3.1.10). Catalysed by enoyl-[acyl-carrier protein] reductase I: KPNIH10_10850.
17) Decanoyl-[acp] + Malonyl-[acyl-carrier protein] => 3-Oxododecanoyl-[acp]. Decanoyl-[acp] + Malonyl-[acyl-carrier protein] <=> 3-Oxododecanoyl-[acp] + CO2 + Acyl-carrier protein (R04963, EC 2.3.1.179, 2.3.1.41). Catalysed by 3-oxoacyl-[acyl-carrier-protein] synthase I: KPNIH10_18450; 3-oxoacyl-[acyl-carrier-protein] synthase II: KPNIH10_09850, KPNIH10_13545.
18) 3-Oxododecanoyl-[acp] <=> (3R)-3-Hydroxydodecanoyl-[acyl-carrier protein]. (3R)-3-Hydroxydodecanoyl-[acyl-carrier protein] + NADP+ <=> 3-Oxododecanoyl-[acp] + NADPH + H+ (R04964, EC 1.1.1.100). Catalysed by 3-oxoacyl-[acyl-carrier protein] reductase: KPNIH10_04975, KPNIH10_07260, fabG, KPNIH10_13105.
19) (3R)-3-Hydroxydodecanoyl-[acyl-carrier protein] <=> trans-Dodec-2-enoyl-[acp]. (3R)-3-Hydroxydodecanoyl-[acyl-carrier protein] <=> trans-Dodec-2-enoyl-[acp] + H2O (R04965, EC 4.2.1.59). Catalysed by 3-hydroxyacyl-[acyl-carrier protein] dehydratase / trans-2-decenoyl-[acyl-carrier protein] isomerase: KPNIH10_09330; 3-hydroxyacyl-[acyl-carrier-protein] dehydratase: KPNIH10_04615.
20) trans-Dodec-2-enoyl-[acp] <=> Dodecanoyl-[acyl-carrier protein]. Dodecanoyl-[acyl-carrier protein] + NAD+ <=> trans-Dodec-2-enoyl-[acp] + NADH + H+ (R04724, EC 1.3.1.9). Catalysed by enoyl-[acyl-carrier protein] reductase I: KPNIH10_10850. Alternatively: Dodecanoyl-[acyl-carrier protein] + NADP+ <=> trans-Dodec-2-enoyl-[acp] + NADPH + H+ (R04725, EC 1.3.1.10). Catalysed by enoyl-[acyl-carrier protein] reductase I: KPNIH10_10850.
21) Dodecanoyl-[acyl-carrier protein] + Malonyl-[acyl-carrier protein] => 3-Oxotetradecanoyl-[acp]. Dodecanoyl-[acyl-carrier protein] + Malonyl-[acyl-carrier protein] <=> 3-Oxotetradecanoyl-[acp] + CO2 + Acyl-carrier protein (R04726, EC 2.3.1.179, 2.3.1.41). Catalysed by 3-oxoacyl-[acyl-carrier-protein] synthase I: KPNIH10_18450; 3-oxoacyl-[acyl-carrier-protein] synthase II: KPNIH10_09850, KPNIH10_13545.
22) 3-Oxotetradecanoyl-[acp] <=> (3R)-3-Hydroxytetradecanoyl-[acyl-carrier protein]. (3R)-3-Hydroxytetradecanoyl-[acyl-carrier protein] + NADP+ <=> 3-Oxotetradecanoyl-[acp] + NADPH + H+ (R04566, EC 1.1.1.100). Catalysed by 3-oxoacyl-[acyl-carrier protein] reductase: KPNIH10_04975, KPNIH10_07260, fabG, KPNIH10_13105.
23) (3R)-3-Hydroxytetradecanoyl-[acyl-carrier protein] <=> trans-Tetradec-2-enoyl-[acp]. (3R)-3-Hydroxytetradecanoyl-[acyl-carrier protein] <=> trans-Tetradec-2-enoyl-[acp] + H2O (R04568, EC 4.2.1.59). Catalysed by 3-hydroxyacyl-[acyl-carrier protein] dehydratase / trans-2-decenoyl-[acyl-carrier protein] isomerase: KPNIH10_09330; 3-hydroxyacyl-[acyl-carrier-protein] dehydratase: KPNIH10_04615.
24) trans-Tetradec-2-enoyl-[acp] <=> Tetradecanoyl-[acp]. Tetradecanoyl-[acp] + NAD+ <=> trans-Tetradec-2-enoyl-[acp] + NADH + H+ (R04966, EC 1.3.1.9). Catalysed by enoyl-[acyl-carrier protein] reductase I: KPNIH10_10850. Alternatively: Tetradecanoyl-[acp] + NADP+ <=> trans-Tetradec-2-enoyl-[acp] + NADPH + H+ (R04967, EC 1.3.1.10). Catalysed by enoyl-[acyl-carrier protein] reductase I: KPNIH10_10850.
25) Tetradecanoyl-[acp] + Malonyl-[acyl-carrier protein] => 3-Oxohexadecanoyl-[acp]. Tetradecanoyl-[acp] + Malonyl-[acyl-carrier protein] <=> 3-Oxohexadecanoyl-[acp] + CO2 + Acyl-carrier protein (R04968, EC 2.3.1.179, 2.3.1.41). Catalysed by 3-oxoacyl-[acyl-carrier-protein] synthase I: KPNIH10_18450; 3-oxoacyl-[acyl-carrier-protein] synthase II: KPNIH10_09850, KPNIH10_13545.
26) 3-Oxohexadecanoyl-[acp] <=> (3R)-3-Hydroxypalmitoyl-[acyl-carrier protein]. (3R)-3-Hydroxypalmitoyl-[acyl-carrier protein] + NADP+ <=> 3-Oxohexadecanoyl-[acp] + NADPH + H+ (R04543, EC 1.1.1.100). Catalysed by 3-oxoacyl-[acyl-carrier protein] reductase: KPNIH10_04975, KPNIH10_07260, fabG, KPNIH10_13105.
27) (3R)-3-Hydroxypalmitoyl-[acyl-carrier protein] <=> trans-Hexadec-2-enoyl-[acp]. (3R)-3-Hydroxypalmitoyl-[acyl-carrier protein] <=> trans-Hexadec-2-enoyl-[acp] + H2O (R04544, EC 4.2.1.59). Catalysed by 3-hydroxyacyl-[acyl-carrier protein] dehydratase / trans-2-decenoyl-[acyl-carrier protein] isomerase: KPNIH10_09330; 3-hydroxyacyl-[acyl-carrier-protein] dehydratase: KPNIH10_04615.
28) trans-Hexadec-2-enoyl-[acp] <=> Hexadecanoyl-[acp]. Hexadecanoyl-[acp] + NAD+ <=> trans-Hexadec-2-enoyl-[acp] + NADH + H+ (R04969, EC 1.3.1.9). Catalysed by enoyl-[acyl-carrier protein] reductase I: KPNIH10_10850. Alternatively: Hexadecanoyl-[acp] + NADP+ <=> trans-Hexadec-2-enoyl-[acp] + NADPH + H+ (R04970, EC 1.3.1.10). Catalysed by enoyl-[acyl-carrier protein] reductase I: KPNIH10_10850.

Fatty acid biosynthesis, initiation (module M00082, complete in this genome):
1) Acetyl-CoA <=> Malonyl-CoA. ATP + Acetyl-CoA + HCO3- <=> ADP + Orthophosphate + Malonyl-CoA (R00742, EC 6.4.1.2). Catalysed by acetyl-CoA carboxylase, biotin carboxylase subunit: KPNIH10_23865; acetyl-CoA carboxylase carboxyl transferase subunit alpha: KPNIH10_04640; acetyl-CoA carboxylase carboxyl transferase subunit beta: KPNIH10_18415; acetyl-CoA carboxylase biotin carboxyl carrier protein: KPNIH10_23860.
2) Malonyl-CoA => Malonyl-[acyl-carrier protein]. Malonyl-CoA + Acyl-carrier protein <=> CoA + Malonyl-[acyl-carrier protein] (R01626, EC 2.3.1.39). Catalysed by [acyl-carrier-protein] S-malonyltransferase: KPNIH10_09835.
3) From the substrate of step 1: Acetyl-CoA => Acetyl-[acyl-carrier protein]. Reaction R01624. No gene is listed for this step.
4) Acetyl-[acyl-carrier protein] + Malonyl-[acyl-carrier protein] => Acetoacetyl-[acp]. Reaction R04355 (KPNIH10_18450, KPNIH10_09850, KPNIH10_13545), as in step 1 of module M00083.
  Alternative to steps 3-4: Acetyl-CoA + Malonyl-[acyl-carrier protein] => Acetoacetyl-[acp]. Acetyl-CoA + Malonyl-[acyl-carrier protein] <=> Acetoacetyl-[acp] + CoA + CO2 (R10707, EC 2.3.1.180). Catalysed by 3-oxoacyl-[acyl-carrier-protein] synthase III: KPNIH10_09830.

Further reactions:
  Hexadecanoic acid => Palmitoyl-CoA. ATP + Hexadecanoic acid + CoA <=> AMP + Palmitoyl-CoA + Diphosphate (R01280, EC 6.2.1.3). Catalysed by long-chain-fatty-acid---CoA ligase: KPNIH10_16375.
  Acyl-[acyl-carrier protein] + Malonyl-[acyl-carrier protein] => 3-Oxoacyl-[acyl-carrier protein]. Acyl-[acyl-carrier protein] + Malonyl-[acyl-carrier protein] <=> 3-Oxoacyl-[acyl-carrier protein] + CO2 + Acyl-carrier protein (R02768, EC 2.3.1.179, 2.3.1.41). Catalysed by 3-oxoacyl-[acyl-carrier-protein] synthase I: KPNIH10_18450; 3-oxoacyl-[acyl-carrier-protein] synthase II: KPNIH10_09850, KPNIH10_13545.
  3-Oxoacyl-[acyl-carrier protein] <=> (3R)-3-Hydroxyacyl-[acyl-carrier protein]. (3R)-3-Hydroxyacyl-[acyl-carrier protein] + NADP+ <=> 3-Oxoacyl-[acyl-carrier protein] + NADPH + H+ (R02767, EC 1.1.1.100). Catalysed by 3-oxoacyl-[acyl-carrier protein] reductase: KPNIH10_04975, KPNIH10_07260, fabG, KPNIH10_13105.
  (3R)-3-Hydroxyacyl-[acyl-carrier protein] <=> trans-2,3-Dehydroacyl-[acyl-carrier protein]. (3R)-3-Hydroxyacyl-[acyl-carrier protein] <=> trans-2,3-Dehydroacyl-[acyl-carrier protein] + H2O (R10208, EC 4.2.1.59). Catalysed by 3-hydroxyacyl-[acyl-carrier protein] dehydratase / trans-2-decenoyl-[acyl-carrier protein] isomerase: KPNIH10_09330; 3-hydroxyacyl-[acyl-carrier-protein] dehydratase: KPNIH10_04615.
  trans-2,3-Dehydroacyl-[acyl-carrier protein] <=> Acyl-[acyl-carrier protein]. Acyl-[acyl-carrier protein] + NAD+ <=> trans-2,3-Dehydroacyl-[acyl-carrier protein] + NADH + H+ (R01403, EC 1.3.1.9). Catalysed by enoyl-[acyl-carrier protein] reductase I: KPNIH10_10850.
  trans-2,3-Dehydroacyl-[acyl-carrier protein] <=> Acyl-[acyl-carrier protein]. Acyl-[acyl-carrier protein] + NADP+ <=> trans-2,3-Dehydroacyl-[acyl-carrier protein] + NADPH + H+ (R01404, EC 1.3.1.10). Catalysed by enoyl-[acyl-carrier protein] reductase I: KPNIH10_10850.
  Hexadecanoyl-[acp] + Malonyl-[acyl-carrier protein] => 3-Oxostearoyl-[acp]. Hexadecanoyl-[acp] + Malonyl-[acyl-carrier protein] <=> 3-Oxostearoyl-[acp] + Acyl-carrier protein + CO2 (R07762, EC 2.3.1.179, 2.3.1.41). Catalysed by 3-oxoacyl-[acyl-carrier-protein] synthase I: KPNIH10_18450; 3-oxoacyl-[acyl-carrier-protein] synthase II: KPNIH10_09850, KPNIH10_13545.
  3-Oxostearoyl-[acp] <=> (3R)-3-Hydroxyoctadecanoyl-[acyl-carrier protein]. 3-Oxostearoyl-[acp] + NADPH + H+ <=> (3R)-3-Hydroxyoctadecanoyl-[acyl-carrier protein] + NADP+ (R07763, EC 1.1.1.100). Catalysed by 3-oxoacyl-[acyl-carrier protein] reductase: KPNIH10_04975, KPNIH10_07260, fabG, KPNIH10_13105.
  (3R)-3-Hydroxyoctadecanoyl-[acyl-carrier protein] <=> (2E)-Octadecenoyl-[acp]. (3R)-3-Hydroxyoctadecanoyl-[acyl-carrier protein] <=> (2E)-Octadecenoyl-[acp] + H2O (R07764, EC 2.3.1.-, 4.2.1.-). Catalysed by 3-hydroxyacyl-[acyl-carrier-protein] dehydratase: KPNIH10_04615.
  (2E)-Octadecenoyl-[acp] <=> Octadecanoyl-[acyl-carrier protein]. (2E)-Octadecenoyl-[acp] + NADH + H+ <=> Octadecanoyl-[acyl-carrier protein] + NAD+ (R07765, EC 1.3.1.9). Catalysed by enoyl-[acyl-carrier protein] reductase I: KPNIH10_10850.
  trans-Dec-2-enoyl-[acp] <=> cis-Dec-3-enoyl-[acp] (R07639, EC 5.3.3.14). Catalysed by 3-hydroxyacyl-[acyl-carrier protein] dehydratase / trans-2-decenoyl-[acyl-carrier protein] isomerase: KPNIH10_09330.
  Long-chain fatty acid => Long-chain acyl-CoA. ATP + Long-chain fatty acid + CoA <=> AMP + Diphosphate + Long-chain acyl-CoA (R00390, EC 6.2.1.3). Catalysed by long-chain-fatty-acid---CoA ligase: KPNIH10_16375.

Other genes on the map:
  KPNIH10_09845: acyl carrier protein [K02078]

Compounds on the reference map, across all species:
Acetyl-CoA; Malonyl-CoA; Palmitoyl-CoA; Acyl-[acyl-carrier protein]; Acyl-carrier protein; Hexadecanoic acid; Malonate; Long-chain fatty acid; 3-Oxoacyl-[acyl-carrier protein]; trans-2,3-Dehydroacyl-[acyl-carrier protein]; (9Z)-Octadecenoic acid; Oleoyl-[acyl-carrier protein]; Malonyl-[acyl-carrier protein]; (3R)-3-Hydroxyacyl-[acyl-carrier protein]; Octadecanoic acid; Decanoic acid; Dodecanoic acid; Long-chain acyl-CoA; Acetyl-[acyl-carrier protein]; Octadecanoyl-[acyl-carrier protein]; cis-Dec-3-enoyl-[acp]; But-2-enoyl-[acyl-carrier protein]; (3R)-3-Hydroxybutanoyl-[acyl-carrier protein]; (3R)-3-Hydroxydecanoyl-[acyl-carrier protein]; (3R)-3-Hydroxyoctanoyl-[acyl-carrier protein]; (3R)-3-Hydroxypalmitoyl-[acyl-carrier protein]; (3R)-3-Hydroxytetradecanoyl-[acyl-carrier protein]; Dodecanoyl-[acyl-carrier protein]; Acetoacetyl-[acp]; Butyryl-[acp]; 3-Oxohexanoyl-[acp]; (3R)-3-Hydroxyhexanoyl-[acyl-carrier protein]; trans-Hex-2-enoyl-[acp]; Hexanoyl-[acp]; 3-Oxooctanoyl-[acp]; trans-Oct-2-enoyl-[acp]; Octanoyl-[acp]; 3-Oxodecanoyl-[acp]; trans-Dec-2-enoyl-[acp]; Decanoyl-[acp]; 3-Oxododecanoyl-[acp]; (3R)-3-Hydroxydodecanoyl-[acyl-carrier protein]; trans-Dodec-2-enoyl-[acp]; 3-Oxotetradecanoyl-[acp]; trans-Tetradec-2-enoyl-[acp]; Tetradecanoyl-[acp]; 3-Oxohexadecanoyl-[acp]; trans-Hexadec-2-enoyl-[acp]; Hexadecanoyl-[acp]; Octanoic acid; Tetradecanoic acid; (9Z)-Hexadecenoic acid; 3-Oxostearoyl-[acp]; (3R)-3-Hydroxyoctadecanoyl-[acyl-carrier protein]; (2E)-Octadecenoyl-[acp]; Hexadecenoyl-[acyl-carrier protein]; Long-chain acyl-[acyl-carrier protein]; n-7 Unsaturated acyl-[acyl-carrier protein]

Modules complete in this genome:
  beta-Oxidation, acyl-CoA synthesis (M00086)
  Fatty acid biosynthesis, initiation (M00082)
  Fatty acid biosynthesis, elongation (M00083)

Related pathways:
  Citrate cycle (TCA cycle); Fatty acid degradation; beta-Alanine metabolism; Glycerolipid metabolism; Glycerophospholipid metabolism; Pyruvate metabolism; Lipoic acid metabolism
